One subsystem of Lachnobacterium_bovis_NK4B19_[LacbovNK4B19_FD]-draft (thh32/MiMiC2), a genome-scale metabolic model of Lachnobacterium bovis NK4B19: 4 reactions and 1 gene.

1. Tyramine:oxygen oxidoreductase(deaminating)(flavin-containing), EC 1.4.3.21
   H2O + O2 + Tyramine → NH3 + H2O2 + 4-Hydroxyphenylacetaldehyde  (cytosol)
   Genes: scaffold00003_67252_68499
   KEGG R02382; MetaNetX MNXR104996

2. Aminoacetone:oxygen oxidoreductase(deaminating)(flavin-containing), EC 1.4.3.21
   H2O + O2 + Aminoacetone → NH3 + H2O2 + 2-Oxopropanal  (cytosol)
   Genes: scaffold00003_67252_68499
   KEGG R02529; MetaNetX MNXR95149

3. Phenethylamine:oxygen oxidoreductase (deaminating), EC 1.4.3.21
   H2O + O2 + Phenethylamine → NH3 + H2O2 + alpha-Tolualdehyde  (cytosol)
   Genes: scaffold00003_67252_68499
   KEGG R02613; MetaNetX MNXR102461

4. 4-(2-Aminoethyl)-1,2-benzenediol:oxygen oxidoreductase(deaminating)(flavin-containing), EC 1.4.3.21
   H2O + O2 + Dopamine → NH3 + H2O2 + Protocatechuatealdehyde  (cytosol)
   Genes: scaffold00003_67252_68499
   KEGG R04300; MetaNetX MNXR94989

Subsystem: dopamine degradation